Cardiolipin Biosynthesis CL(11:0/i-13:0/16:0/25:0) (SMP0261592)

Organism: Mus musculus
Category: Metabolite Pathway / Metabolic

Description:
Cardiolipin (CL) is an important component of the inner mitochondrial membrane where it constitutes about 20% of the total lipid composition. It is essential for the optimal function of numerous enzymes that are involved in mitochondrial energy metabolism (Wikipedia). Cardiolipin biosynthesis occurs mainly in the mitochondria, but there also exists an alternative synthesis route for CDP-diacylglycerol that takes place in the endoplasmic reticulum. This second route may supplement this pathway. All membrane-localized enzymes are coloured dark green in the image. First, dihydroxyacetone phosphate (or glycerone phosphate) from glycolysis is used by the cytosolic enzyme glycerol-3-phosphate dehydrogenase [NAD(+)] to synthesize sn-glycerol 3-phosphate. Second, the mitochondrial outer membrane enzyme glycerol-3-phosphate acyltransferase esterifies an acyl-group to the sn-1 position of sn-glycerol 3-phosphate to form 1-acyl-sn-glycerol 3-phosphate (lysophosphatidic acid or LPA). Third, the enzyme 1-acyl-sn-glycerol-3-phosphate acyltransferase converts LPA into phosphatidic acid (PA or 1,2-diacyl-sn-glycerol 3-phosphate) by esterifying an acyl-group to the sn-2 position of the glycerol backbone. PA is then transferred to the inner mitochondrial membrane to continue cardiolipin synthesis. Fourth, magnesium-dependent phosphatidate cytidylyltransferase catalyzes the conversion of PA into CDP-diacylglycerol. Fifth, CDP-diacylglycerol--glycerol-3-phosphate 3-phosphatidyltransferase synthesizes phosphatidylglycerophosphate (PGP). Sixth, phosphatidylglycerophosphatase and protein-tyrosine phosphatase dephosphorylates PGP to form phosphatidylglycerol (PG). Last, cardiolipin synthase catalyzes the synthesis of cardiolipin by transferring a phosphatidyl group from a second CDP-diacylglycerol to PG. It requires a divalent metal cation cofactor.

Reactions among these elements:
1. Dihydroxyacetone phosphate + NADH => Glycerol 3-phosphate + NAD; catalyst: Glycerol-3-phosphate dehydrogenase [NAD(+)], cytoplasmic (Gpd1)

Proteins:
Glycerol-3-phosphate dehydrogenase [NAD(+)], cytoplasmic (Gpd1, P13707); Glycerol-3-phosphate dehydrogenase [NAD(+)], cytoplasmic (Gpd1, Q5DTS5); 1-Acyl-sn-glycerol-3-phosphate acyltransferase epsilon (Agpat5, Q9D1E8); 1-acyl-sn-glycerol-3-phosphate acyltransferase epsilon (Agpat5, Q8CGN6); Phosphatidate cytidylyltransferase 2 (Cds2, Q99L43); Phosphatidate cytidylyltransferase 2 (Cds2, Q6NSU1); CDP-diacylglycerol--glycerol-3-phosphate 3-phosphatidyltransferase, mitochondrial (Pgs1, Q8BHF7); CDP-diacylglycerol--glycerol-3-phosphate 3-phosphatidyltransferase, mitochondrial (Pgs1, Q8R4R7); Phosphatidylglycerophosphatase and protein-tyrosine phosphatase 1 (Ptpmt1, Q66GT5); Phosphatidylglycerophosphatase and protein-tyrosine phosphatase 1 (Ptpmt1, Q9D622); Glycerol-3-phosphate acyltransferase; Cardiolipin synthase

Genes in the diagram:
Gpam, Crls1

Metabolites:
CDP-DG(16:0/25:0); Coenzyme A; Cytidine monophosphate; Cytidine triphosphate; Dihydroxyacetone phosphate; Glycerol 3-phosphate; Hydrogen Ion; Isotridecanoyl-CoA; NAD; NADH; PG(16:0/16:0); Phosphate; Pyrophosphate; Undecanoyl-CoA; Water

References:
PMID 3027100, PMID 3755721, PMID 3015943, PMID 1721057, PMID 16682971, PMID 16141072